Organism: Rattus norvegicus
Category: Metabolic

## Reactions
1. NADH + Dihydroxyacetone phosphate + Hydrogen Ion => NAD + Glycerol 3-phosphate; catalysed by Glycerol-3-phosphate dehydrogenase [NAD(+)], cytoplasmic (Gpd1l)
2. Docosanoyl-CoA + Glycerol 3-phosphate => Coenzyme A + LPA(22:0/0:0); catalysed by Glycerol-3-phosphate acyltransferase 2, mitochondrial (Gpat2)
3. Transport: LPA(22:0/0:0) [Mitochondrial Outer Membrane] => LPA(22:0/0:0) [Endoplasmic Reticulum Membrane]
4. Tetradecanoyl-CoA + LPA(22:0/0:0) => Coenzyme A + PA(22:0/14:0); catalysed by 1-acylglycerol-3-phosphate O-acyltransferase 1
5. Water + PA(22:0/14:0) => DG(22:0/14:0/0:0) + Phosphate; catalysed by Lipin 2
6. Anteisopentacosanoyl-CoA + DG(22:0/14:0/0:0) => Coenzyme A + TG(22:0/14:0/a-25:0); catalysed by Diacylglycerol O-acyltransferase (Dgat1)

## Linked pathways
Glycolysis via Dihydroxyacetone phosphate

## Proteins
Glycerol-3-phosphate dehydrogenase [NAD(+)] (Gpd1l, D3ZAP9); Glycerol-3-phosphate acyltransferase 2, mitochondrial (Gpat2, D3ZI76); 1-acylglycerol-3-phosphate O-acyltransferase 1; Lipin 2; Diacylglycerol O-acyltransferase 1 (Dgat1, Q9ERM3)

## Metabolites
Anteisopentacosanoyl-CoA; Coenzyme A; DG(22:0/14:0/0:0); Dihydroxyacetone phosphate; Docosanoyl-CoA; Glycerol 3-phosphate; Hydrogen Ion; LPA(22:0/0:0); NAD; NADH; PA(22:0/14:0); Phosphate; TG(22:0/14:0/a-25:0); Tetradecanoyl-CoA; Water

## Description
A triglyceride (TG, triacylglycerol, TAG, or triacylglyceride) is an ester derived from glycerol and three fatty acids. Triglycerides are the main constituents of body fat in humans and other animals, as well as vegetable fat. They are also present in the blood to enable the bidirectional transference of adipose fat and blood glucose from the liver, and are a major component of human skin oils (Wikipedia). De novo biosynthesis of triglycerides is also known as the phosphatidic acid pathway, and it is mainly associated with the liver and adipose tissue. All membrane-localized enzymes are coloured dark green in the image. First, dihydroxyacetone phosphate (or glycerone phosphate) from glycolysis is used by the cytosolic enzyme glycerol-3-phosphate dehydrogenase [NAD(+)] to synthesize sn-glycerol 3-phosphate. Second, the mitochondrial outer membrane enzyme glycerol-3-phosphate acyltransferase esterifies an acyl-group to the sn-1 position of sn-glycerol 3-phosphate to form 1-acyl-sn-glycerol 3-phosphate (lysophosphatidic acid or LPA). The next three steps are localized to the endoplasmic reticulum membrane. The enzyme 1-acyl-sn-glycerol-3-phosphate acyltransferase converts LPA into phosphatidic acid (1,2-diacyl-sn-glycerol 3-phosphate) by esterifying an acyl-group to the sn-2 position of the glycerol backbone. Next, magnesium-dependent phosphatidate phosphatase catalyzes the conversion of phosphatidic acid into diacylglycerol. Last, the enzyme diacylglycerol O-acyltransferase synthesizes triacylglycerol from diacylglycerol and a fatty acyl-CoA.

Pathway: De Novo Triacylglycerol Biosynthesis TG(22:0/14:0/a-25:0) (SMP0106091, PW107132)